# Biosynthesis of nucleotide sugars - Kosmotoga olearia
KEGG pathway kol01250
Organism: Kosmotoga olearia (Prokaryotes > Bacteria > Thermotogota > Kosmotoga)
Projected from a reference pathway through KEGG orthologs, so not all of it need apply to this organism.
Class: Pathway map

UDP-MurNAc biosynthesis, Fru-6P => UDP-MurNAc (module M00995, complete in this genome):
(1) D-Fructose 6-phosphate => D-Glucosamine 6-phosphate. L-Glutamine + D-Fructose 6-phosphate <=> L-Glutamate + D-Glucosamine 6-phosphate (R00768, EC 2.6.1.16). Catalysed by glutamine---fructose-6-phosphate transaminase (isomerizing): Kole_0688, Kole_0736, Kole_1185, Kole_1537.
(2) D-Glucosamine 6-phosphate => alpha-D-Glucosamine 1-phosphate. alpha-D-Glucosamine 1-phosphate <=> D-Glucosamine 6-phosphate (R02060, EC 5.4.2.10). Catalysed by phosphoglucosamine mutase: Kole_0047.
(3) alpha-D-Glucosamine 1-phosphate => N-Acetyl-alpha-D-glucosamine 1-phosphate. Acetyl-CoA + alpha-D-Glucosamine 1-phosphate <=> CoA + N-Acetyl-alpha-D-glucosamine 1-phosphate (R05332, EC 2.3.1.157). Catalysed by bifunctional UDP-N-acetylglucosamine pyrophosphorylase / glucosamine-1-phosphate N-acetyltransferase: Kole_1365, Kole_1734.
(4) N-Acetyl-alpha-D-glucosamine 1-phosphate => UDP-N-acetyl-alpha-D-glucosamine. UTP + N-Acetyl-alpha-D-glucosamine 1-phosphate <=> Diphosphate + UDP-N-acetyl-alpha-D-glucosamine (R00416, EC 2.7.7.23). Catalysed by bifunctional UDP-N-acetylglucosamine pyrophosphorylase / glucosamine-1-phosphate N-acetyltransferase: Kole_1365, Kole_1734.
(5) UDP-N-acetyl-alpha-D-glucosamine => UDP-N-acetyl-3-(1-carboxyvinyl)-D-glucosamine. Phosphoenolpyruvate + UDP-N-acetyl-alpha-D-glucosamine <=> UDP-N-acetyl-3-(1-carboxyvinyl)-D-glucosamine + Orthophosphate (R00660, EC 2.5.1.7). Catalysed by UDP-N-acetylglucosamine 1-carboxyvinyltransferase: Kole_1771.
(6) UDP-N-acetyl-3-(1-carboxyvinyl)-D-glucosamine => UDP-N-acetylmuramate. UDP-N-acetylmuramate + NAD+ <=> UDP-N-acetyl-3-(1-carboxyvinyl)-D-glucosamine + NADH + H+ (R03191, EC 1.3.1.98). Catalysed by UDP-N-acetylmuramate dehydrogenase: Kole_0261. Alternatively: UDP-N-acetylmuramate + NADP+ <=> UDP-N-acetyl-3-(1-carboxyvinyl)-D-glucosamine + NADPH + H+ (R03192, EC 1.3.1.98). Catalysed by UDP-N-acetylmuramate dehydrogenase: Kole_0261.

UDP-Glc biosynthesis, Glc => UDP-Glc (module M00549, complete in this genome):
(1) alpha-D-Glucose => alpha-D-Glucose 6-phosphate. ATP + alpha-D-Glucose <=> ADP + alpha-D-Glucose 6-phosphate (R01786, EC 2.7.1.2). Catalysed by glucokinase: Kole_1176, Kole_1870.
(2) alpha-D-Glucose 6-phosphate => D-Glucose 1-phosphate. D-Glucose 1-phosphate <=> alpha-D-Glucose 6-phosphate (R00959, EC 5.4.2.2). Catalysed by phosphoglucomutase: Kole_1918.
(3) D-Glucose 1-phosphate => UDP-glucose. UTP + D-Glucose 1-phosphate <=> Diphosphate + UDP-glucose (R00289, EC 2.7.7.9). Catalysed by UTP---glucose-1-phosphate uridylyltransferase: Kole_0460.

UDP-Gal biosynthesis, Gal => UDP-Gal (module M00554, complete in this genome):
(1) alpha-D-Galactose => alpha-D-Galactose 1-phosphate. ATP + alpha-D-Galactose <=> ADP + alpha-D-Galactose 1-phosphate (R01092, EC 2.7.1.6). Catalysed by galactokinase: Kole_0950.
(2) alpha-D-Galactose 1-phosphate => UDP-alpha-D-galactose. UDP-glucose + alpha-D-Galactose 1-phosphate <=> D-Glucose 1-phosphate + UDP-alpha-D-galactose (R00955, EC 2.7.7.12). Catalysed by UDPglucose--hexose-1-phosphate uridylyltransferase: Kole_0949, Kole_1921.

UDP-ManNAc3NAcA biosynthesis, UDP-GlcNAc => UDP-ManNAc3NAcA (module M01035, partly present):
(1) UDP-N-acetyl-alpha-D-glucosamine => UDP-N-acetyl-2-amino-2-deoxy-D-glucuronate. UDP-N-acetyl-alpha-D-glucosamine + 2 NAD+ + H2O <=> UDP-N-acetyl-2-amino-2-deoxy-D-glucuronate + 2 NADH + 2 H+ (R00421, EC 1.1.1.136). Catalysed by UDP-N-acetyl-D-glucosamine dehydrogenase: Kole_1639.
(2) UDP-N-acetyl-2-amino-2-deoxy-D-glucuronate => UDP-2-acetamido-2-deoxy-alpha-D-ribo-hex-3-uluronate. UDP-N-acetyl-2-amino-2-deoxy-D-glucuronate + NAD+ <=> UDP-2-acetamido-2-deoxy-alpha-D-ribo-hex-3-uluronate + NADH + H+ (R10140, EC 1.1.1.335). Catalysed by UDP-N-acetyl-2-amino-2-deoxyglucuronate dehydrogenase: Kole_1641.
(3) UDP-2-acetamido-2-deoxy-alpha-D-ribo-hex-3-uluronate => UDP-2-acetamido-3-amino-2,3-dideoxy-alpha-D-glucuronate. Reaction R10141. No gene is listed for this step.
(4) UDP-2-acetamido-3-amino-2,3-dideoxy-alpha-D-glucuronate => UDP-2,3-diacetamido-2,3-dideoxy-alpha-D-glucuronate. Reaction R10100. No gene is listed for this step.
(5) UDP-2,3-diacetamido-2,3-dideoxy-alpha-D-glucuronate <=> UDP-2,3-diacetamido-2,3-dideoxy-alpha-D-mannuronate (R09600, EC 5.1.3.23). Catalysed by UDP-GlcNAc3NAcA epimerase: Kole_1631.

GDP-D-Rha4N biosynthesis, Fru-6P => GDP-D-Rha4N (module M01006, partly present):
(1) D-Fructose 6-phosphate <=> D-Mannose 6-phosphate. D-Mannose 6-phosphate <=> D-Fructose 6-phosphate (R00772, EC 5.3.1.8). Catalysed by mannose-6-phosphate isomerase: Kole_0030.
(2) D-Mannose 6-phosphate => D-Mannose 1-phosphate. Reaction R01818. No gene is listed for this step.
(3) D-Mannose 1-phosphate => GDP-mannose. GTP + D-Mannose 1-phosphate <=> Diphosphate + GDP-mannose (R00885, EC 2.7.7.13). Catalysed by mannose-1-phosphate guanylyltransferase: Kole_0460; mannose-1-phosphate guanylyltransferase: Kole_1022.
(4) GDP-mannose => GDP-4-dehydro-6-deoxy-D-mannose. Reaction R00888. No gene is listed for this step.
(5) GDP-4-dehydro-6-deoxy-D-mannose => GDP-4-amino-4,6-dideoxy-alpha-D-mannose. GDP-4-amino-4,6-dideoxy-alpha-D-mannose + 2-Oxoglutarate <=> GDP-4-dehydro-6-deoxy-D-mannose + L-Glutamate (R10460, EC 2.6.1.102). Catalysed by perosamine synthetase: Kole_1760.

Further reactions:
- 1,6-Anhydro-N-acetyl-beta-muramate => N-Acetylmuramic acid 6-phosphate. ATP + 1,6-Anhydro-N-acetyl-beta-muramate + H2O <=> ADP + N-Acetylmuramic acid 6-phosphate (R12755, EC 2.7.1.170). Catalysed by anhydro-N-acetylmuramic acid kinase: Kole_0880.
- UDP-N-acetyl-alpha-D-glucosamine <=> UDP-N-acetyl-D-mannosamine (R00420, EC 5.1.3.14). Catalysed by UDP-N-acetylglucosamine 2-epimerase (non-hydrolysing): Kole_1361.
- UDP-glucose <=> UDP-alpha-D-galactose (R00291, EC 5.1.3.2). Catalysed by UDP-glucose 4-epimerase: Kole_0202.
- D-Glucose 1-phosphate => ADP-glucose. ATP + D-Glucose 1-phosphate <=> Diphosphate + ADP-glucose (R00948, EC 2.7.7.27). Catalysed by glucose-1-phosphate adenylyltransferase: Kole_0899, Kole_0900.
- alpha-D-Glucose 6-phosphate <=> D-Fructose 6-phosphate (R13199, EC 5.3.1.9). Catalysed by glucose-6-phosphate isomerase: Kole_0178.
- D-Fructose => D-Fructose 6-phosphate. ATP + D-Fructose <=> ADP + D-Fructose 6-phosphate (R00760, EC 2.7.1.4). Catalysed by fructokinase: Kole_0610, Kole_1070.

Modules complete in this genome:
- UDP-Glc biosynthesis, Glc => UDP-Glc (M00549)
- UDP-Gal biosynthesis, Gal => UDP-Gal (M00554)
- UDP-GlcNAc biosynthesis, prokaryotes, Fru-6P => UDP-GlcNAc (M00909)
- UDP-MurNAc biosynthesis, Fru-6P => UDP-MurNAc (M00995)
